D-Alanine metabolism in Parageobacillus toebii
Subsystem of Parageobacillus_toebii_MAG_02_testmultiplegenomes (TheMEMOLab/SalmonMicrobialGenomeAtlas_SMGA), a genome-scale metabolic model of Parageobacillus toebii. It holds 3 reactions and 3 genes.
The model file names no subsystems; reactions are grouped by the subsystem or pathway that their identifiers have in BiGG, VMH, KEGG or MetaCyc, so a group may be only a fragment of its pathway.

1. alanine racemase, EC 5.1.1.1
   L-Alanine <=> D-Alanine  (cytosol)
   Genes: Parageobacillus_toebii_MAG_02__testmultiplegenomes.RAST.CDS.1563

2. D Alanine 2 oxoglutarate aminotransferase, EC 2.6.1.21
   2-Oxoglutarate + D-Alanine <=> Pyruvate + D-Glutamate  (cytosol)
   Genes: Parageobacillus_toebii_MAG_02__testmultiplegenomes.RAST.CDS.94

3. D alanine D alanine ligase ADP forming, EC 6.3.2.4
   ATP + 2 D-Alanine => H+ + ADP + Phosphate + D-Alanyl-D-alanine  (cytosol)
   Genes: Parageobacillus_toebii_MAG_02__testmultiplegenomes.RAST.CDS.1570

Genes: Parageobacillus_toebii_MAG_02__testmultiplegenomes.RAST.CDS.1563, Parageobacillus_toebii_MAG_02__testmultiplegenomes.RAST.CDS.94, Parageobacillus_toebii_MAG_02__testmultiplegenomes.RAST.CDS.1570